Pathway: Phenylalanine metabolism - Hydrogenobaculum sp. SN
KEGG pathway hys00360
Organism: Hydrogenobaculum sp. SN (Prokaryotes > Bacteria > Aquificota > Hydrogenobaculum)
Projected from a reference pathway through KEGG orthologs, so not all of it need apply to this organism.
Class: Metabolism > Amino acid metabolism

Reactions
* Phenylpyruvate <=> L-Phenylalanine. L-Phenylalanine + 2-Oxoglutarate <=> Phenylpyruvate + L-Glutamate (R00694, EC 2.6.1.1, 2.6.1.9). Catalysed by aspartate aminotransferase: HydSN_0429; histidinol-phosphate aminotransferase: HydSN_1116.
